A KEGG organism pathway
Organism: Enterobacter pseudoroggenkampii (Prokaryotes > Bacteria > Enterobacteria > Enterobacter)
Genes are placed on KEGG's reference pathway by orthology. The organism may not use every step.

Reaction sequence 1
Step 1: 3,4-Dihydroxyphenylacetate => 2-Hydroxy-5-carboxymethylmuconate semialdehyde. 3,4-Dihydroxyphenylacetate + Oxygen <=> 2-Hydroxy-5-carboxymethylmuconate semialdehyde (R03303, EC 1.13.11.15). Catalysed by 3,4-dihydroxyphenylacetate 2,3-dioxygenase: hpaD (QVH39_02915).
Step 2: 2-Hydroxy-5-carboxymethylmuconate semialdehyde => 5-Carboxymethyl-2-hydroxymuconate. 2-Hydroxy-5-carboxymethylmuconate semialdehyde + NAD+ + H2O <=> 5-Carboxymethyl-2-hydroxymuconate + NADH + H+ (R04418, EC 1.2.1.60). Catalysed by 5-carboxymethyl-2-hydroxymuconic-semialdehyde dehydrogenase: hpaE (QVH39_02920).
Step 3: 5-Carboxymethyl-2-hydroxymuconate <=> 5-Carboxy-2-oxohept-3-enedioate (R04379, EC 5.3.3.10). Catalysed by 5-carboxymethyl-2-hydroxymuconate isomerase: QVH39_02910.
Step 4: 5-Carboxy-2-oxohept-3-enedioate => 2-Hydroxyhepta-2,4-dienedioate. 5-Carboxy-2-oxohept-3-enedioate <=> 2-Hydroxyhepta-2,4-dienedioate + CO2 (R04380, EC 4.1.1.68). Catalysed by 5-oxopent-3-ene-1,2,5-tricarboxylate decarboxylase / 2-hydroxyhepta-2,4-diene-1,7-dioate isomerase: hpaG (QVH39_02925).
Step 5: 2-Hydroxyhepta-2,4-dienedioate => 2-Oxohept-3-enedioate. 2-Oxohept-3-enedioate <=> 2-Hydroxyhepta-2,4-dienedioate (R04134, EC 5.3.3.-). Catalysed by 5-oxopent-3-ene-1,2,5-tricarboxylate decarboxylase / 2-hydroxyhepta-2,4-diene-1,7-dioate isomerase: hpaG.

Further reactions
- 2-Hydroxymuconate <=> gamma-Oxalocrotonate (R03966, EC 5.3.2.6). Catalysed by 4-oxalocrotonate tautomerase: pptA (QVH39_12330).
- Acetaldehyde => Acetyl-CoA. Acetaldehyde + CoA + NAD+ <=> Acetyl-CoA + NADH + H+ (R00228, EC 1.2.1.10). Catalysed by acetaldehyde dehydrogenase / alcohol dehydrogenase: adhE (QVH39_13265).
- 2-Hydroxy-5-methyl-cis,cis-muconate <=> 2-Oxo-5-methyl-cis-muconate (R05389, EC 5.3.2.6). Catalysed by 4-oxalocrotonate tautomerase: pptA.
- 2-Carboxy-2,5-dihydro-5-oxofuran-2-acetate => 2-Oxo-2,3-dihydrofuran-5-acetate. 2-Carboxy-2,5-dihydro-5-oxofuran-2-acetate <=> 2-Oxo-2,3-dihydrofuran-5-acetate + CO2 (R03470, EC 4.1.1.44). Catalysed by 4-carboxymuconolactone decarboxylase: QVH39_02820, QVH39_05635, QVH39_11765.
- Phenol => 4-Hydroxybenzoate. 4-Hydroxybenzoate <=> Phenol + CO2 (R01238, EC 4.1.1.61). Catalysed by vanillate/4-hydroxybenzoate decarboxylase subunit C: QVH39_18455; flavin prenyltransferase: QVH39_16275, QVH39_18460; vanillate/4-hydroxybenzoate decarboxylase subunit D: QVH39_18450.
- 4-Hydroxyphenylacetate => 3,4-Dihydroxyphenylacetate. 4-Hydroxyphenylacetate + Oxygen + NADH + H+ <=> 3,4-Dihydroxyphenylacetate + NAD+ + H2O (R02698, EC 1.14.14.9). Catalysed by 4-hydroxyphenylacetate 3-monooxygenase: hpaB (QVH39_02885); flavin reductase (NADH): QVH39_02880.
- 1-Hydroxymethylnaphthalene => 1-Naphthaldehyde. 1-Hydroxymethylnaphthalene + NAD+ <=> 1-Naphthaldehyde + NADH + H+ (R06917, EC 1.1.1.1). Catalysed by S-(hydroxymethyl)glutathione dehydrogenase / alcohol dehydrogenase: QVH39_11155; acetaldehyde dehydrogenase / alcohol dehydrogenase: adhE; alcohol dehydrogenase, propanol-preferring: adhP (QVH39_12135).
- (2-Naphthyl)methanol => 2-Naphthaldehyde. (2-Naphthyl)methanol + NAD+ <=> 2-Naphthaldehyde + NADH + H+ (R06927, EC 1.1.1.1). Catalysed by S-(hydroxymethyl)glutathione dehydrogenase / alcohol dehydrogenase: QVH39_11155; acetaldehyde dehydrogenase / alcohol dehydrogenase: adhE; alcohol dehydrogenase, propanol-preferring: adhP.

This pathway is Degradation of aromatic compounds - Enterobacter pseudoroggenkampii.
KEGG pathway epu01220
Class: Pathway map

Microorganisms are known to be capable of degrading diverse chemical substances including man-made chemicals in the environment that are mostly aromatic compounds. This diagram illustrates combination patterns of reaction modules for biodegradation of aromatic compounds, consisting of three main types of ring dihydroxylation modules, followed by meta- or ortho-cleavage modules, together with an optional preprocessing module for converting methyl group to carboxyl group on the aromatic ring.

Modules complete in this genome
- Homoprotocatechuate degradation, homoprotocatechuate => 2-oxohept-3-enedioate (M00533)
